A KEGG organism pathway
Organism: Klebsiella pneumoniae 32192 (Prokaryotes > Bacteria > Enterobacteria > Klebsiella)
Projected from a reference pathway through KEGG orthologs, so not all of it need apply to this organism.

Reactions
- D-Glucose 1-phosphate => dTDP-glucose. dTTP + D-Glucose 1-phosphate <=> Diphosphate + dTDP-glucose (R02328, EC 2.7.7.24). Catalysed by glucose-1-phosphate thymidylyltransferase: KU54_025895.
- dTDP-glucose => dTDP-4-oxo-6-deoxy-D-glucose. dTDP-glucose <=> dTDP-4-oxo-6-deoxy-D-glucose + H2O (R06513, EC 4.2.1.46). Catalysed by dTDP-glucose 4,6-dehydratase: KU54_025890.

The pathway described above: Acarbose and validamycin biosynthesis - Klebsiella pneumoniae 32192
KEGG pathway kpne00525
Class: Metabolism > Biosynthesis of other secondary metabolites
